Glycolysis / Gluconeogenesis in Homo sapiens
Subsystem of blankName (saracardoso/Metabolic_Models), a genome-scale metabolic model of Homo sapiens. It holds 40 reactions and 81 genes.

reaction | equation | compartment | EC | gene rule | PMID
MAR03905 | ethanol + NAD+ → acetaldehyde + H+ + NADH | cytosol | 1.1.1.1, 1.1.1.71 | ADHFE1 or ADH6 or PTGR3 or ADH1A or ADH7 or ADH1B or ADH5 or ADH4 or ADH1C | 10868354, 12491384, 12818203, 14674758, 15289102, 15299346, 15327949, 15682493, 15713978 Closed in the default model.
MAR04283 | acetaldehyde + H2O + NADP+ → acetate + 2 H+ + NADPH | cytosol | 1.2.1.5 | ALDH3B1 or ALDH3A1 or ALDH3B2 or ALDH1A3 | 16411662, 2060039, 7779080, 8155713, 8605195, 9228057 Closed in the default model.
MAR04097 | acetate + ATP + CoA → acetyl-CoA + AMP + PPi | cytosol | 6.2.1.1 | ACSS2 | 10843999, 11150295, 2884217, 4737256, 5995
MAR04133 | acetate + ATP + H+ → acetyl adenylate + PPi | cytosol | 6.2.1.1 | ACSS2 | 10843999, 14086739, 238571, 2901103
MAR04108 | acetyl adenylate + CoA → acetyl-CoA + AMP + H+ | cytosol | 6.2.1.1 | ACSS2 | 10843999, 14086739, 238571, 2901103
MAR03907 | ethanol + NADP+ → acetaldehyde + H+ + NADPH | cytosol | 1.1.1.2 | AKR1A1 | -
MAR04137 | CoA + NAD+ + pyruvate → acetyl-CoA + CO2 + NADH | mitochondria | 1.2.4.1, 2.3.1.12, 1.8.1.4, 1.2.1.51 | DLD and PDHX and (PDHA1 or PDHA2) and DLAT and PDHB | 11079566, 2643922, 8548923, 2249846
MAR04281 | H+ + NADH + pyruvate ⇌ L-lactate + NAD+ | peroxisome | 1.1.1.27 | LDHB or LDHA or UEVLD or LDHC or LDHAL6A or LDHAL6B | 12042361, 17045662, 7449128, 9927705
MAR08357 | acetaldehyde + H2O + NAD+ → acetate + 2 H+ + NADH | mitochondria | 1.2.1.3 | ALDH3A2 or ALDH2 or ALDH1B1 or ALDH9A1 or ALDH7A1 | - Closed in the default model.
MAR04099 | acetate + ATP + CoA → acetyl-CoA + AMP + PPi | mitochondria | 6.2.1.1 | ACSS3 or ACSS1 | 10843999, 11150295, 2884217, 4737256, 5995
MAR04360 | H2O + methylglyoxal + NADP+ → 2 H+ + NADPH + pyruvate | cytosol | 1.2.1.49 | PTGR3 | 20958, 4383524, 4391087, 6014, 7107625, 7107626, 7144586, 7763257, 7993370
MAR04388 | H+ + NADH + pyruvate → L-lactate + NAD+ | cytosol | 1.1.1.27 | LDHB or LDHA or UEVLD or LDHC or LDHAL6A or LDHAL6B | 12042361, 17045662, 7449128, 9927705 Closed in the default model.
MAR04363 | 2-phospho-D-glycerate ⇌ H2O + PEP | cytosol | 4.2.1.11 | ENO1 or ENO3 or ENO2 | 3536714, 7357031
MAR04358 | ADP + H+ + PEP → ATP + pyruvate | cytosol | 2.7.1.40 | PKM or TMEM54 or PKLR or HCN3 | 1009117, 7154942
MAR04365 | 2-phospho-D-glycerate → 3-phospho-D-glycerate | cytosol | 5.4.2.11 | PGAM2 or PGAM1 or BPGM or PGAM4 | 2840859, 6322090, 9688259 Closed in the default model.
MAR04368 | 1,3-bisphospho-D-glycerate + ADP ⇌ 3-phospho-D-glycerate + ATP | cytosol | 2.7.2.3 | CRISP3 or PGK1 or MIA3 or PGK2 | 367367, 4203909
MAR04370 | 1,3-bisphospho-D-glycerate + H2O → 3-phospho-D-glycerate + H+ + Pi | cytosol | 3.6.1.7 | ACYP1 or ACYP2 | -
MAR04371 | 1,3-bisphospho-D-glycerate → 2,3-bisphospho-D-glycerate + H+ | cytosol | 5.4.2.1, 5.4.2.4 | PGAM2 or PGAM1 or BPGM or PGAM4 | -
MAR04372 | 2,3-bisphospho-D-glycerate + H2O → 3-phospho-D-glycerate + Pi | cytosol | 3.1.3.13 | BPGM | -
MAR04373 | 1,3-bisphospho-D-glycerate + H+ + NADH ⇌ GAP + NAD+ + Pi | cytosol | 1.2.1.12 | GAPDHS or GAPDH | 12027953, 14993695, 3370218, 7144574
MAR04375 | DHAP + GAP ⇌ fructose-1,6-bisphosphate | cytosol | 4.1.2.13 | ALDOC or ALDOB or ALDOA or LOC112694756 | 10641038, 10797566, 12417303, 12676688, 1392515, 2752067
MAR04377 | fructose-1,6-bisphosphate + H2O → fructose-6-phosphate + Pi | cytosol | 3.1.3.11 | FBP2 or FBP1 | 15295071, 214743, 3032541 Closed in the default model.
MAR04379 | ATP + fructose-6-phosphate → ADP + fructose-1,6-bisphosphate + H+ | cytosol | 2.7.1.11 | PFKP or PFKL or PFKM | 12049998, 5667967
MAR04301 | fructose-6-phosphate + UTP → fructose-1,6-bisphosphate + H+ + UDP | cytosol | 2.7.1.11 | PFKP or PFKL or PFKM or CFAP410 | 11945275, 4276999
MAR04381 | fructose-6-phosphate ⇌ glucose-6-phosphate | cytosol | 5.3.1.9 | GPI | 2272676, 2843500
MAR07748 | beta-D-glucose-6-phosphate ⇌ glucose-6-phosphate | cytosol | 5.3.1.9 | GPI | -
MAR07749 | beta-D-glucose-6-phosphate ⇌ fructose-6-phosphate | cytosol | 5.3.1.9 | GPI | -
MAR04391 | DHAP ⇌ GAP | cytosol | 5.3.1.1 | TPI1 | 1168838, 15262334, 15522269, 1959537, 2339591
MAR04396 | glucose-1-phosphate → glucose-6-phosphate | cytosol | 5.4.2.2, 5.4.2.5, 5.4.2.6, 5.2.2.2 | PGM1 or PGM5 or PGM2 | 600270 Closed in the default model.
MAR04521 | glucose-6-phosphate + H2O → glucose + Pi | endoplasmic reticulum | 3.1.3.9 | G6PC1 or G6PC3 or G6PC2 | 12101013, 12485600, 1662952, 6291517, 6321405, 6935637
MAR06410 | H+ + lipoamide + pyruvate → CO2 + S-acetyldihydrolipoamide | mitochondria | 1.2.4.1 | (PDHA1 and PDHB) or (PDHA2 and PDHB) | 18032470, 2323578, 2748588
MAR06412 | CoA + S-acetyldihydrolipoamide → acetyl-CoA + dihydrolipoamide | mitochondria | 2.3.1.12 | (DLD and PDHA1 and DLAT and PDHB) or (DLD and DLAT and PDHA2 and PDHB) | 12108679, 14741190
MAR07745 | beta-D-glucose ⇌ glucose | cytosol | 5.1.3.3 | GALM | -
MAR04394 | ATP + glucose → ADP + glucose-6-phosphate + H+ | cytosol | 2.7.1.1, 2.7.1.2, 2.7.1.147 | GCK or HKDC1 or HK1 or ADPGK or HK2 or HK3 | 16906315, 7061426, 7150652, 8717435 Closed in the default model.
MAR07746 | ATP + beta-D-glucose → ADP + beta-D-glucose-6-phosphate + H+ | cytosol | 2.7.1.1, 2.7.1.2 | GCK or HKDC1 or HK1 or HK2 or HK3 | - Closed in the default model.
MAR07747 | ADP + beta-D-glucose → AMP + beta-D-glucose-6-phosphate + H+ | cytosol | 2.7.1.147 | ADPGK | -
MAR08360 | ethanol + H2O2 → acetaldehyde + 2 H2O | peroxisome | 1.11.1.6 | CAT | -
MAR08757 | ethanol + H+ + NADPH + O2 → acetaldehyde + 2 H2O + NADP+ | cytosol | - | CYP2E1 | - Closed in the default model.
MAR01169: Glycerol-3-Phosphate Dehydrogenase (FAD), Mitochondrial | FAD [mitochondria] + sn-glycerol-3-phosphate [cytosol] → DHAP [cytosol] + FADH2 [mitochondria] | several | 1.1.99.5 | GPD2 | 11385633, 8549872
MAR04355 | DHAP + erythrose-4-phosphate → sedoheptulose-1,7-bisphosphate | cytosol | 4.1.2.13 | ALDOC or ALDOB or ALDOA or LOC112694756 | 10214945, 2198022, 4052378, 4084320, 6952783 Closed in the default model.

Genes: ADHFE1, ADH6, PTGR3, ADH1A, ADH7, ADH1B, ADH5, ADH4, ADH1C, AKR1A1, ACSS2, ACSS3, ACSS1, DLD, PDHX, PDHA1, PDHA2, DLAT, PDHB, LDHB, LDHA, UEVLD, LDHC, LDHAL6A, LDHAL6B, ALDH3B1, ALDH3A1, ALDH3B2, ALDH1A3, ALDH3A2, ALDH2, ALDH1B1, ALDH9A1, ALDH7A1, PFKP, PFKL, PFKM, CFAP410, ALDOC, ALDOB, ALDOA, LOC112694756, PKM, TMEM54, PKLR, HCN3, ENO1, ENO3, ENO2, PGAM2, PGAM1, BPGM, PGAM4, CRISP3, PGK1, MIA3, PGK2, ACYP1, ACYP2, GAPDHS, GAPDH, FBP2, FBP1, GPI, TPI1, GCK, HKDC1, HK1, ADPGK, HK2, HK3, PGM1, PGM5, PGM2, G6PC1, G6PC3, G6PC2, GALM, CAT, CYP2E1, GPD2